Saccharomyces cerevisiae-M-839.6428285154557 (SandraCastilloPriego/CarveFungi): Histidine metabolism
Organism: Saccharomyces cerevisiae
7 reactions and 6 genes.
The model file names no subsystems; reactions are grouped by the subsystem or pathway that their identifiers have in BiGG, VMH, KEGG or MetaCyc, so a group may be only a fragment of its pathway.

1. 1-(5-phospho-D-ribosyl)-ATP:diphosphate phospho-D-ribosyl-transferase (2.4.2.17) (UF01126_C)
   ATP(4-) + 5-O-phosphonato-alpha-D-ribofuranosyl diphosphate(5-) -> diphosphate(3-) + 1-(5-phospho-beta-D-ribosyl)-ATP(6-)  (cytosol)
   Genes: NP_010975.3

2. Phosphoribosyl-ATP pyrophosphohydrolase (3.6.1.31) (UF01834_C)
   H2O + 1-(5-phospho-beta-D-ribosyl)-ATP(6-) -> H+ + diphosphate(3-) + 1-(5-phosphonato-beta-D-ribosyl)-5'-AMP(4-)  (cytosol)
   Genes: NP_009900.2

3. 1-(5-phospho-D-ribosyl)-AMP 1.6-hydrolase (3.5.4.19) (UF01799_C)
   H2O + 1-(5-phosphonato-beta-D-ribosyl)-5'-AMP(4-) -> 1-(5-phospho-beta-D-ribosyl)-5-[(5-phospho-beta-D-ribosylamino)methylideneamino]imidazole-4-carboxamide(4-)  (cytosol)
   Genes: NP_009900.2

4. N-(5'-phospho-D-ribosylformimino)-5-amino-1- (5''-phospho-D-ribosyl)-4-imidazolecarboxamide ketol-isomerase (5.3.1.16) (UF02165_C)
   1-(5-phospho-beta-D-ribosyl)-5-[(5-phospho-beta-D-ribosylamino)methylideneamino]imidazole-4-carboxamide(4-) -> 5-[(5-phospho-1-deoxy-D-ribulos-1-ylimino)methylamino]-1-(5-phospho-beta-D-ribosyl)imidazole-4-carboxamide(4-)  (cytosol)
   Genes: NP_012244.3

5. D-erythro-1-(Imidazol-4-yl)glycerol 3-phosphate hydro-lyase (4.2.1.19) (UF02087_C)
   D-erythro-1-(imidazol-4-yl)glycerol 3-phosphate(2-) -> H2O + 3-(imidazol-4-yl)-2-oxopropyl phosphate(2-)  (cytosol)
   Genes: NP_014845.1

6. 5-Amino-2-oxopentanoate:2-oxoglutarate aminotransferase (2.6.1.9) (UF01245_C)
   L-glutamate + 3-(imidazol-4-yl)-2-oxopropyl phosphate(2-) -> 2-oxoglutarate + L-histidinol phosphate(1-)  (cytosol)
   Genes: NP_012150.1

7. L-histidinol-phosphate phosphohydrolase (3.1.3.15) (UF01622_C)
   H2O + L-histidinol phosphate(1-) -> L-histidinol(1+) + phosphate  (cytosol)
   Genes: NP_116681.1